Tetrahydrobiopterin metabolism in Bacillus thuringiensis serovar pondicheriensis BGSC 4BA1
Subsystem of AGORA2 Bacillus thuringiensis serovar pondicheriensis BGSC 4BA1, a genome-scale metabolic model of Bacillus thuringiensis serovar pondicheriensis BGSC 4BA1, version 2.01. It holds 4 reactions and 4 genes.

reaction | equation | compartment | EC | gene rule | PMID
GTP Cyclohydrolase I | GTP + Water → 7,8-dihydroneopterin 3-triphosphate(4-) + Formate + proton | cytosol | 3.5.4.16 | 527029.3.2198_1.peg | -
Tetrahydrobiopterin-4A-Carbinolamine Dehydratase | 4a-hydroxytetrahydrobiopterin → 6,7-dihydrobiopterin + Water | cytosol | - | BTHUR0010_RS21125 | -
6, 7-Dihydropteridine Reductase | 6,7-dihydrobiopterin + proton + Nicotinamide adenine dinucleotide - reduced → Nicotinamide adenine dinucleotide + 5,6,7,8-tetrahydrobiopterin | cytosol | 1.5.1.34 | BTHUR0010_RS15225 or BTHUR0010_RS14485 | -
NADPH:6, 7-Dihydropteridine Oxidoreductase Ec:1.5.1.34 | 6,7-dihydrobiopterin + proton + Nicotinamide adenine dinucleotide phosphate - reduced → Nicotinamide adenine dinucleotide phosphate + 5,6,7,8-tetrahydrobiopterin | cytosol | - | BTHUR0010_RS15225 or BTHUR0010_RS14485 | -